One subsystem of Path2Models BMID000000140927, a genome-scale metabolic model of Streptococcus pyogenes serotype M2 (strain MGAS10270): 15 reactions and 18 genes.
The model assigns no subsystems; reactions are grouped by the KEGG pathway of their KEGG reaction, so a group may be only a fragment of its pathway. Arrows are two-way because the pipeline did not curate directions.

reaction | equation | compartment | EC | gene rule | PMID
L-Valine:2-oxoglutarate aminotransferase | 3-methyl-2-oxobutanoate + L-glutamate ⇌ L-valine zwitterion + 2-oxoglutarate | intracellular | 2.6.1.42, 2.6.1.6 | MGAS10270_Spy0772 or MGAS10270_Spy1581 or MetaCyc_GHYF_824_MONOMER | -
ATP:dephospho-CoA 3'-phosphotransferase | H(+) + CoA + ADP ⇌ ATP + 3'-dephospho-CoA(2-) | intracellular | 2.7.1.24 | MGAS10270_Spy0410 or MetaCyc_GHYF_461_MONOMER | -
ATP:pantetheine-4'-phosphate adenylyltransferase | H(+) + ATP + D-pantetheine 4'-phosphate ⇌ diphosphate(3-) + 3'-dephospho-CoA(2-) | intracellular | 2.7.7.3 | MGAS10270_Spy1282 or MetaCyc_GHYF_1337_MONOMER | -
Dephospho-CoA nucleotidohydrolase | H2O + 3'-dephospho-CoA(2-) ⇌ 2 H(+) + AMP + D-pantetheine 4'-phosphate | intracellular | 3.6.1.9 | MGAS10270_Spy1282 | -
ATP:pantothenate 4'-phosphotransferase | H(+) + D-pantetheine 4'-phosphate + ADP ⇌ pantetheine + ATP | intracellular | 2.7.1.33, 2.7.1.34 | MGAS10270_Spy1059 | -
N-[(R)-4'-Phosphopantothenoyl]-L-cysteine carboxy-lyase | H(+) + N-[(R)-4-phosphonatopantothenoyl]-L-cysteinate ⇌ CO(2) + D-pantetheine 4'-phosphate | intracellular | 4.1.1.36 | MGAS10270_Spy1050 or MetaCyc_GHYF_1105_MONOMER | -
[Acyl-carrier-protein] 4'-pantetheine-phosphohydrolase | H2O + holo-[acyl-carrier protein] ⇌ apo-[acyl-carrier protein] + D-pantetheine 4'-phosphate | intracellular | 3.1.4.14 | - | -
CoA:apo-[acyl-carrier-protein] pantetheinephosphotransferase | CoA + apo-[acyl-carrier protein] ⇌ adenosine 3',5'-bisphosphate + holo-[acyl-carrier protein] | intracellular | 2.7.8.-, 2.7.8.7 | MGAS10270_Spy1601 or MetaCyc_GHYF_1669_MONOMER | -
(R)-4'-Phosphopantothenate:L-cysteine ligase | H(+) + diphosphate(3-) + AMP + N-[(R)-4-phosphonatopantothenoyl]-L-cysteinate ⇌ ATP + (R)-4'-phosphopantothenate + L-cysteine zwitterion | intracellular | 6.3.2.5 | MGAS10270_Spy1049 | -
(R)-4'-Phosphopantothenate:L-cysteine ligase | (R)-4'-phosphopantothenate + L-cysteine zwitterion + CTP(3-) ⇌ H(+) + diphosphate(3-) + CMP + N-[(R)-4-phosphonatopantothenoyl]-L-cysteinate | intracellular | 6.3.2.5 | MGAS10270_Spy1049 or MetaCyc_GHYF_1104_MONOMER | -
ATP:pantothenate 4'-phosphotransferase | H(+) + N-[(R)-4-phosphonatopantothenoyl]-L-cysteinate + ADP ⇌ ATP + N-[(R)-pantothenoyl]-L-cysteinate | intracellular | 2.7.1.33 | MGAS10270_Spy1059 | -
(R)-Pantoate:beta-alanine ligase (AMP-forming) | H(+) + diphosphate(3-) + AMP + (R)-pantothenate ⇌ beta-alanine zwitterion + ATP + (R)-pantoate | intracellular | 6.3.2.1 | MetaCyc_GHYF_725_MONOMER | -
(R)-Pantoate:NADP+ 2-oxidoreductase | H(+) + NADPH + 2-dehydropantoate ⇌ NADP(+) + (R)-pantoate | intracellular | 1.1.1.169 | MGAS10270_Spy0718 or MetaCyc_GHYF_770_MONOMER | -
ATP:pantothenate 4'-phosphotransferase | H(+) + (R)-4'-phosphopantothenate + ADP ⇌ ATP + (R)-pantothenate | intracellular | 2.7.1.33 | MGAS10270_Spy1059 or MetaCyc_GHYF_1114_MONOMER | -
5,10-Methylenetetrahydrofolate:3-methyl-2-oxobutanoate hydroxymethyltransferase | (6R)-5,10-methylenetetrahydrofolate + H2O + 3-methyl-2-oxobutanoate ⇌ (6S)-5,6,7,8-tetrahydrofolate + 2-dehydropantoate | intracellular | 2.1.2.11 | - | -

Genes: MGAS10270_Spy0772, MGAS10270_Spy1581, MetaCyc_GHYF_824_MONOMER, MGAS10270_Spy0410, MetaCyc_GHYF_461_MONOMER, MGAS10270_Spy1601, MetaCyc_GHYF_1669_MONOMER, MGAS10270_Spy1059, MGAS10270_Spy1050, MetaCyc_GHYF_1105_MONOMER, MGAS10270_Spy1049, MetaCyc_GHYF_1104_MONOMER, MetaCyc_GHYF_1114_MONOMER, MGAS10270_Spy0718, MetaCyc_GHYF_770_MONOMER, MGAS10270_Spy1282, MetaCyc_GHYF_1337_MONOMER, MetaCyc_GHYF_725_MONOMER

Subsystem: Pantothenate and CoA biosynthesis